One subsystem of AGORA2 Enterococcus faecalis SF26630, a genome-scale metabolic model of Enterococcus faecalis SF26630, version 2.01: 7 reactions and 6 genes.

reaction | equation | compartment | EC | gene rule | PMID
4-hydroxy-tetrahydrodipicolinate synthase | L-Aspartate 4-semialdehyde + Pyruvate <-> 4-hydroxy-tetrahydrodipicolinate + H2O + H+ | cytosol | - | 1158620.3.1174.peg | -
4-hydroxy-tetrahydrodipicolinate reductase | 4-hydroxy-tetrahydrodipicolinate + H+ + NADH <-> H2O + NAD+ + 2,3,4,5-Tetrahydrodipicolinate | cytosol | - | 1158620.3.1464.peg | -
L,L-diaminopimelate aminotransferase (irreversible) | L-glutamate + H2O + H+ + 2,3,4,5-Tetrahydrodipicolinate -> LL-2,6-Diaminoheptanedioate + 2-Oxoglutarate | cytosol | - | 1158620.3.1125.peg | -
diaminopimelate epimerase | LL-2,6-Diaminoheptanedioate <-> meso-2,6-Diaminoheptanedioate | cytosol | 5.1.1.7 | UCE_RS06945 | -
Acetyl-L,L-diaminopimelate aminotransferase | 2-Oxoglutarate + N6-Acetyl-LL-2,6-diaminoheptanedioate <-> N Acetyl L 2 amino 6 oxopimelate + L-glutamate | cytosol | 2.6.1.- | 1158620.3.1126.peg | -
N-acetyl-L,L-diaminopimelate deacetylase irreversible | H2O + N6-Acetyl-LL-2,6-diaminoheptanedioate -> LL-2,6-Diaminoheptanedioate + Acetate | cytosol | - | 1158620.3.561_17.peg | -
lysine decarboxylase | H+ + L-lysine -> 1,5-Diaminopentane + CO2 | cytosol | 4.1.1.18 | - | -

Genes: 1158620.3.1125.peg, 1158620.3.1464.peg, 1158620.3.1174.peg, 1158620.3.1126.peg, 1158620.3.561_17.peg, UCE_RS06945

Subsystem: Lysine metabolism